choline biosynthesis III in an organism or community that the file does not name
Subsystem of filtered-Reactions.tbl (DriesClose/Validation-PaRMMoSaHN), a genome-scale metabolic model of an organism or community that the file does not name. It holds 4 reactions and 1 gene.

1. CDP-choline:1,2-diacyl-sn-glycerol cholinephosphotransferase (rxn05971_c0), EC 2.7.8.2, 2.7.8.16
   CDPcholine + 1,2-Diacyl-sn-glycerol → H+ + CMP + Lecithin  (cytosol)
   Genes: EGBHEG_20505
   KEGG R01321; MetaNetX MNXR106923

2. CDP-choline:1-alkyl-2-acetylglycerol cholinephosphotransferase (rxn06652_c0), EC 2.7.8.2, 2.7.8.16
   CDPcholine + 1-Alkyl-2-acetyl-sn-glycerol ⇌ H+ + CMP + 2-Acetyl-1-alkyl-sn-glycero-3-phosphocholine  (cytosol)
   Genes: EGBHEG_20505
   KEGG R04321; MetaNetX MNXR108810

3. CMP-N-trimethyl-2-aminoethylphosphonate:1,2-diacylglycerol cholinephosphotransferase (rxn06812_c0), EC 2.7.8.2, 2.7.8.16
   1,2-Diacyl-sn-glycerol + CMP-2-trimethylaminoethylphosphonate ⇌ H+ + CMP + Diacylglyceryl-2-trimethylaminoethylphosphonate  (cytosol)
   Genes: EGBHEG_20505
   KEGG R04922; MetaNetX MNXR109221

4. rxn07266 (rxn07266_c0), EC 2.7.8.2, 2.7.8.16
   CDPcholine + 1-Alkyl-2-acylglycerol ⇌ H+ + CMP + 1-Radyl-2-acyl-sn-glycero-3-phosphocholine  (cytosol)
   Genes: EGBHEG_20505
   MetaNetX MNXR95531